One subsystem of Path2Models BMID000000140586, a genome-scale metabolic model of Haemophilus ducreyi (strain 35000HP / ATCC 700724): 43 reactions and 11 genes.
The model assigns no subsystems; reactions are grouped by the KEGG pathway of their KEGG reaction, so a group may be only a fragment of its pathway. Arrows are two-way because the pipeline did not curate directions.

1. R07765, EC 1.3.1.93
   H(+) + NADH(2-) + (2E)-Octadecenoyl-[acp] <-> Octadecanoyl-[acyl-carrier protein] + NAD(+)  (intracellular)
   Genes: HD1266

2. Hexadecanoyl-[acyl-carrier protein]:malonyl-CoA C-acyltransferase(decarboxylating, oxoacyl- and enoyl-reducing), EC 1.3.1.9, 2.3.1.86
   H(+) + NADH(2-) + trans-Hexadec-2-enoyl-[acp] <-> NAD(+) + palmitoyl-[acyl-carrier protein]  (intracellular)
   Genes: HD1266

3. R07762, EC 2.3.1.179, 2.3.1.199, 2.3.1.41
   CO(2) + 3-Oxostearoyl-[acp] + holo-[acyl-carrier protein] <-> carboxyacetyl-[acyl-carrier protein] + palmitoyl-[acyl-carrier protein]  (intracellular)
   Genes: HD0612

4. Hexadecanoyl-[acyl-carrier protein:malonyl-CoA C-acyltransferase(decarboxylating, oxoacyl- and enoyl-reducing and thioester-hydrolysing), EC 1.3.1.10, 2.3.1.85
   H(+) + trans-Hexadec-2-enoyl-[acp] + NADPH <-> NADP(+) + palmitoyl-[acyl-carrier protein]  (intracellular)
   Genes: HD1266

5. R07763, EC 1.1.1.100
   H(+) + 3-Oxostearoyl-[acp] + NADPH <-> 3-Hydroxyoctadecanoyl-[acp] + NADP(+)  (intracellular)
   Genes: HD0708

6. R07764, EC 4.2.1.134
   H2O + (2E)-Octadecenoyl-[acp] <-> 3-Hydroxyoctadecanoyl-[acp]  (intracellular)
   Genes: HD1188

7. (3R)-3-Hydroxypalmitoyl-[acyl-carrier-protein]:NADP+ oxidoreductase, EC 1.1.1.100, 2.3.1.85, 2.3.1.86
   H(+) + 3-oxopalmitoyl-[acyl-carrier protein] + NADPH <-> (3R)-3-Hydroxypalmitoyl-[acyl-carrier protein] + NADP(+)  (intracellular)
   Genes: HD0708

8. (3R)-3-Hydroxypalmitoyl-[acyl-carrier-protein] hydro-lyase, EC 2.3.1.85, 2.3.1.86, 4.2.1.59, 4.2.1.61
   H2O + trans-Hexadec-2-enoyl-[acp] <-> (3R)-3-Hydroxypalmitoyl-[acyl-carrier protein]  (intracellular)
   Genes: HD0181 or HD1188

9. (3R)-3-Hydroxytetradecanoyl-[acyl-carrier-protein]:NADP+ oxidoreductase, EC 1.1.1.100, 2.3.1.85, 2.3.1.86
   H(+) + 3-Oxotetradecanoyl-[acp] + NADPH <-> (3R)-3-Hydroxytetradecanoyl-[acyl-carrier protein] + NADP(+)  (intracellular)
   Genes: HD0708

10. (3R)-3-Hydroxypalmitoyl-[acyl-carrier-protein] hydro-lyase, EC 2.3.1.85, 2.3.1.86, 4.2.1.59, 4.2.1.61
   H2O + trans-Tetradec-2-enoyl-[acp] <-> (3R)-3-Hydroxytetradecanoyl-[acyl-carrier protein]  (intracellular)
   Genes: HD0181 or HD1188

11. (3R)-3-Hydroxydodecanoyl-[acyl-carrier-protein]:NADP+ oxidoreductase, EC 1.1.1.100, 2.3.1.85, 2.3.1.86
   H(+) + 3-Oxododecanoyl-[acp] + NADPH <-> (R)-3-Hydroxydodecanoyl-[acp] + NADP(+)  (intracellular)
   Genes: HD0708

12. (3R)-3-Hydroxybutanoyl-[acyl-carrier-protein] hydro-lyase, EC 2.3.1.85, 2.3.1.86, 4.2.1.58, 4.2.1.59, 4.2.1.60, 4.2.1.61
   H2O + trans-Dodec-2-enoyl-[acp] <-> (R)-3-Hydroxydodecanoyl-[acp]  (intracellular)
   Genes: HD0181 or HD1188

13. (3R)-3-Hydroxydecanoyl-[acyl-carrier-protein]:NADP+ oxidoreductase, EC 1.1.1.100, 2.3.1.85, 2.3.1.86
   H(+) + 3-Oxodecanoyl-[acp] + NADPH <-> (3R)-3-Hydroxydecanoyl-[acyl-carrier protein] + NADP(+)  (intracellular)
   Genes: HD0708

14. (3R)-3-Hydroxybutanoyl-[acyl-carrier-protein] hydro-lyase, EC 2.3.1.85, 2.3.1.86, 4.2.1.58, 4.2.1.59, 4.2.1.60, 4.2.1.61
   H2O + trans-Dec-2-enoyl-[acp] <-> (3R)-3-Hydroxydecanoyl-[acyl-carrier protein]  (intracellular)
   Genes: HD0181 or HD1188

15. (3R)-3-Hydroxyoctanoyl-[acyl-carrier-protein]:NADP+ oxidoreductase, EC 1.1.1.100, 2.3.1.85, 2.3.1.86
   H(+) + 3-Oxooctanoyl-[acp] + NADPH <-> (3R)-3-Hydroxyoctanoyl-[acyl-carrier protein] + NADP(+)  (intracellular)
   Genes: HD0708

16. (3R)-3-Hydroxybutanoyl-[acyl-carrier-protein] hydro-lyase, EC 2.3.1.85, 2.3.1.86, 4.2.1.58, 4.2.1.59, 4.2.1.61
   H2O + trans-Oct-2-enoyl-[acp] <-> (3R)-3-Hydroxyoctanoyl-[acyl-carrier protein]  (intracellular)
   Genes: HD0181 or HD1188

17. (3R)-3-Hydroxyhexanoyl-[acyl-carrier-protein]:NADP+ oxidoreductase, EC 1.1.1.100, 2.3.1.85, 2.3.1.86
   H(+) + 3-Oxohexanoyl-[acp] + NADPH <-> (R)-3-Hydroxyhexanoyl-[acp] + NADP(+)  (intracellular)
   Genes: HD0708

18. (3R)-3-Hydroxybutanoyl-[acyl-carrier-protein] hydro-lyase, EC 2.3.1.85, 2.3.1.86, 4.2.1.58, 4.2.1.59
   H2O + trans-Hex-2-enoyl-[acp] <-> (R)-3-Hydroxyhexanoyl-[acp]  (intracellular)
   Genes: HD0181 or HD1188

19. (3R)-3-Hydroxybutanoyl-[acyl-carrier protein]:NADP+ oxidoreductase, EC 1.1.1.100, 2.3.1.85, 2.3.1.86
   H(+) + acetoacetyl-[acyl-carrier protein] + NADPH <-> NADP(+) + (3R)-3-Hydroxybutanoyl-[acyl-carrier protein]  (intracellular)
   Genes: HD0708

20. (3R)-3-Hydroxybutanoyl-[acyl-carrier-protein] hydro-lyase, EC 4.2.1.58, 4.2.1.59
   H2O + But-2-enoyl-[acyl-carrier protein] <-> (3R)-3-Hydroxybutanoyl-[acyl-carrier protein]  (intracellular)
   Genes: HD0181 or HD1188

21. Tetradecanoyl-[acyl-carrier protein]:malonyl-CoA C-acyltransferase(decarboxylating, oxoacyl- and enoyl-reducing and thioester-hydrolysing), EC 1.3.1.10, 2.3.1.85
   H(+) + trans-Tetradec-2-enoyl-[acp] + NADPH <-> NADP(+) + myristoyl-[acyl-carrier protein]  (intracellular)
   Genes: HD1266

22. Tetradecanoyl-[acyl-carrier protein]:malonyl-[acyl-carrier-protein] C-acyltransferase (decarboxylating), EC 2.3.1.179, 2.3.1.180, 2.3.1.41, 2.3.1.85, 2.3.1.86
   CO(2) + 3-oxopalmitoyl-[acyl-carrier protein] + holo-[acyl-carrier protein] <-> carboxyacetyl-[acyl-carrier protein] + myristoyl-[acyl-carrier protein]  (intracellular)
   Genes: HD0612

23. Acyl-[acyl-carrier-protein]:malonyl-[acyl-carrier-protein] C-acyltransferase (decarboxylating), EC 2.3.1.179, 2.3.1.180, 2.3.1.41, 2.3.1.85, 2.3.1.86
   acetyl-[acyl-carrier protein] + carboxyacetyl-[acyl-carrier protein] <-> acetoacetyl-[acyl-carrier protein] + CO(2) + holo-[acyl-carrier protein]  (intracellular)
   Genes: HD0774 or HD0612

24. acetyl-CoA:[acyl-carrier-protein] S-acetyltransferase, EC 2.3.1.179, 2.3.1.180, 2.3.1.38, 2.3.1.41, 2.3.1.85, 2.3.1.86
   CoA + acetyl-[acyl-carrier protein] <-> acetyl-CoA(4-) + holo-[acyl-carrier protein]  (intracellular)
   Genes: HD0774

25. dodecanoyl-[acyl-carrier-protein]:malonyl-[acyl-carrier-protein] C-acyltransferase (decarboxylating), EC 2.3.1.179, 2.3.1.180, 2.3.1.41, 2.3.1.85, 2.3.1.86
   CO(2) + 3-Oxotetradecanoyl-[acp] + holo-[acyl-carrier protein] <-> carboxyacetyl-[acyl-carrier protein] + a dodecanoyl-[acp]  (intracellular)
   Genes: HD0612

26. Dodecanoyl-[acyl-carrier protein]:malonyl-CoA C-acyltransferase(decarboxylating, oxoacyl- and enoyl-reducing), EC 1.3.1.9, 2.3.1.86
   H(+) + NADH(2-) + trans-Dodec-2-enoyl-[acp] <-> a dodecanoyl-[acp] + NAD(+)  (intracellular)
   Genes: HD1266

27. Dodecanoyl-[acyl-carrier protein]: malonyl-CoA C-acyltransferase(decarboxylating, oxoacyl- and enoyl-reducing and thioester-hydrolysing), EC 1.3.1.10, 2.3.1.85
   H(+) + trans-Dodec-2-enoyl-[acp] + NADPH <-> NADP(+) + a dodecanoyl-[acp]  (intracellular)
   Genes: HD1266

28. Dodecanoyl-[acyl-carrier-protein] hydrolase, EC 3.1.2.14, 3.1.2.21
   H2O + a dodecanoyl-[acp] <-> H(+) + laurate + holo-[acyl-carrier protein]  (intracellular)

29. Decanoyl-[acyl-carrier protein]:malonyl-[acyl-carrier-protein] C-acyltransferase (decarboxylating), EC 2.3.1.179, 2.3.1.180, 2.3.1.41, 2.3.1.85, 2.3.1.86
   CO(2) + 3-Oxododecanoyl-[acp] + holo-[acyl-carrier protein] <-> decanoyl-[acyl-carrier protein] + carboxyacetyl-[acyl-carrier protein]  (intracellular)
   Genes: HD0612

30. Decanoyl-[acyl-carrier protein]:malonyl-CoA C-acyltransferase(decarboxylating, oxoacyl- and enoyl-reducing), EC 1.3.1.9, 2.3.1.86
   H(+) + NADH(2-) + trans-Dec-2-enoyl-[acp] <-> decanoyl-[acyl-carrier protein] + NAD(+)  (intracellular)
   Genes: HD1266

31. Decanoyl-[acyl-carrier protein]:malonyl-CoA C-acyltransferase(decarboxylating, oxoacyl- and enoyl-reducing and thioester-hydrolysing), EC 1.3.1.10, 2.3.1.85
   H(+) + trans-Dec-2-enoyl-[acp] + NADPH <-> decanoyl-[acyl-carrier protein] + NADP(+)  (intracellular)
   Genes: HD1266

32. Octanoyl-[acyl-carrier protein]:malonyl-CoA C-acyltransferase(decarboxylating, oxoacyl- and enoyl-reducing and thioester-hydrolysing), EC 1.3.1.10, 2.3.1.85
   H(+) + trans-Oct-2-enoyl-[acp] + NADPH <-> NADP(+) + octanoyl-[acyl-carrier protein]  (intracellular)
   Genes: HD1266

33. Hexanoyl-[acyl-carrier protein]:oxoacyl- and enoyl-reducing and thioester-hydrolysing), EC 1.3.1.10, 2.3.1.85
   H(+) + trans-Hex-2-enoyl-[acp] + NADPH <-> Hexanoyl-[acp] + NADP(+)  (intracellular)
   Genes: HD1266

34. hexanoyl-[acyl-carrier protein]:malonyl-[acyl-carrier-protein] C-acyltransferase (decarboxylating), EC 2.3.1.179, 2.3.1.180, 2.3.1.41, 2.3.1.85, 2.3.1.86
   CO(2) + 3-Oxooctanoyl-[acp] + holo-[acyl-carrier protein] <-> carboxyacetyl-[acyl-carrier protein] + Hexanoyl-[acp]  (intracellular)
   Genes: HD0612

35. Hexanoyl-[acyl-carrier protein]:malonyl-CoA C-acyltransferase(decarboxylating, oxoacyl- and enoyl-reducing), EC 1.3.1.9, 2.3.1.86
   H(+) + NADH(2-) + trans-Hex-2-enoyl-[acp] <-> Hexanoyl-[acp] + NAD(+)  (intracellular)
   Genes: HD1266

36. Tetradecanoyl-[acyl-carrier protein]:malonyl-CoA C-acyltransferase(decarboxylating, oxoacyl- and enoyl-reducing), EC 1.3.1.9, 2.3.1.86
   H(+) + NADH(2-) + trans-Tetradec-2-enoyl-[acp] <-> myristoyl-[acyl-carrier protein] + NAD(+)  (intracellular)
   Genes: HD1266

37. Octanoyl-[acyl-carrier protein]:malonyl-CoA C-acyltransferase(decarboxylating, oxoacyl- and enoyl-reducing), EC 1.3.1.9, 2.3.1.86
   H(+) + NADH(2-) + trans-Oct-2-enoyl-[acp] <-> NAD(+) + octanoyl-[acyl-carrier protein]  (intracellular)
   Genes: HD1266

38. Butyryl-[acyl-carrier protein]:malonyl-CoA C-acyltransferase(decarboxylating, oxoacyl- and enoyl-reducing), EC 1.3.1.9, 2.3.1.86
   H(+) + NADH(2-) + But-2-enoyl-[acyl-carrier protein] <-> Butyryl-[acp] + NAD(+)  (intracellular)
   Genes: HD1266

39. butyryl-[acyl-carrier protein]:malonyl-[acyl-carrier-protein] C-acyltransferase (decarboxylating), EC 2.3.1.179, 2.3.1.180, 2.3.1.41, 2.3.1.85, 2.3.1.86
   CO(2) + 3-Oxohexanoyl-[acp] + holo-[acyl-carrier protein] <-> carboxyacetyl-[acyl-carrier protein] + Butyryl-[acp]  (intracellular)
   Genes: HD0612

40. Butyryl-[acyl-carrier protein]:malonyl-CoA C-acyltransferase(decarboxylating, oxoacyl- and enoyl-reducing and thioester-hydrolysing), EC 1.3.1.10
   H(+) + But-2-enoyl-[acyl-carrier protein] + NADPH <-> Butyryl-[acp] + NADP(+)  (intracellular)
   Genes: HD1266

41. Octanoyl-[acyl-carrier protein]:malonyl-[acyl-carrier-protein] C-acyltransferase (decarboxylating), EC 2.3.1.179, 2.3.1.180, 2.3.1.41, 2.3.1.85, 2.3.1.86
   CO(2) + 3-Oxodecanoyl-[acp] + holo-[acyl-carrier protein] <-> carboxyacetyl-[acyl-carrier protein] + octanoyl-[acyl-carrier protein]  (intracellular)
   Genes: HD0612

42. Malonyl-CoA:[acyl-carrier-protein] S-malonyltransferase, EC 2.3.1.0, 2.3.1.39, 2.3.1.85, 2.3.1.86
   CoA + carboxyacetyl-[acyl-carrier protein] <-> malonyl-CoA(5-) + holo-[acyl-carrier protein]  (intracellular)
   Genes: HD0707

43. Acetyl-CoA:carbon-dioxide ligase (ADP-forming), EC 6.4.1.2
   H(+) + malonyl-CoA(5-) + ADP + phosphate <-> acetyl-CoA(4-) + ATP + bicarbonate  (intracellular)
   Genes: HD0051 or HD0634 or HD0635 or HD1466

Genes: HD1266, HD1188, HD0708, HD0774, HD0612, HD0181, HD0707, HD0051, HD0634, HD0635, HD1466

Subsystem: Fatty acid biosynthesis